AGORA2 Staphylococcus aureus M0877: Folate metabolism
Organism: Staphylococcus aureus M0877
24 reactions and 18 genes.

reaction | equation | compartment | EC | gene rule | PMID
ADCS: 4-amino-4-deoxychorismate synthase | chorismate + L-glutamine => 4-amino-4-deoxychorismate + L-glutamate | cytosol | 2.6.1.85 | 1213730.3.2422_22.peg or 1213730.3.2423_21.peg | -
ADCL: 4-aminobenzoate synthase | 4-amino-4-deoxychorismate => 4-Aminobenzoate + proton + Pyruvate | cytosol | 4.1.3.38 | 1213730.3.2421.peg | -
DHPS: dihydropteroate synthase | 2-Amino-4-hydroxy-6-hydroxymethyl-7,8-dihydropteridine + 4-Aminobenzoate => Dihydropteroate + Water | cytosol | 2.5.1.15 | B466_RS04110 | -
DHFS: dihydrofolate synthase | ATP + Dihydropteroate + L-glutamate => ADP + 7,8-Dihydrofolate + proton + hydrogenphosphate | cytosol | 6.3.2.12 | 1213730.3.1507_11_19.peg | -
DHFOR2: dihydrofolate reductase | 7,8-Dihydrofolate + Nicotinamide adenine dinucleotide phosphate <=> Folate + Nicotinamide adenine dinucleotide phosphate - reduced | cytosol | 1.5.1.3 | B466_RS12680 | -
DHFR: Dihydrofolate Reductase | 7,8-Dihydrofolate + proton + Nicotinamide adenine dinucleotide phosphate - reduced <=> Nicotinamide adenine dinucleotide phosphate + 5,6,7,8-Tetrahydrofolate | cytosol | 1.5.1.3 | 1213730.3.1732_12.peg | -
FPGS_tm: TetrahydrofolateL-glutamate gamma-ligase (ADP-forming) | ATP + L-glutamate + 5,6,7,8-Tetrahydrofolate => ADP + proton + hydrogenphosphate + Tetrahydrofolyl-[Glu](2) | cytosol | 6.3.2.17 | 1213730.3.1507_11_19.peg | -
FTHFL: Formate-Tetrahydrofolate Ligase | ATP + Formate + 5,6,7,8-Tetrahydrofolate => 10-Formyltetrahydrofolate + ADP + hydrogenphosphate | cytosol | 6.3.2.17 | B466_RS11275 | -
FPGS7: Folylpolyglutamate Synthetase (10Fthf) | 10-Formyltetrahydrofolate + ATP + 4 L-glutamate => 10-formyltetrahydrofolate-[Glu](5) + ADP + 3 Water + proton + hydrogenphosphate | cytosol | 6.3.2.17 | B466_RS11615 and B466_RS11615 | -
MTHFC: Methenyltetrahydrofolate Cyclohydrolase | Water + 5,10-Methenyltetrahydrofolate <=> 10-Formyltetrahydrofolate + proton | cytosol | 3.5.4.9 | B466_RS11275 or (B466_RS14850 and B466_RS14850) | -
FOLD3: dihydropteroate synthase | 2-Amino-4-hydroxy-6-hydroxymethyl-7,8-dihydropteridine diphosphate + 4-Aminobenzoate => Dihydropteroate + Diphosphate | cytosol | 2.5.1.15 | 1213730.3.4.peg | -
AKP1: alkaline phosphatase (Dihydroneopterin) | 7,8-dihydroneopterin 3-triphosphate(4-) + 3 Water => Dihydroneopterin + 2 proton + 3 hydrogenphosphate | cytosol | 3.1.3.1 | B466_RS06905 | -
DHNPA: dihydroneopterin aldolase | Dihydroneopterin => 2-Amino-4-hydroxy-6-hydroxymethyl-7,8-dihydropteridine + glycolaldehyde | cytosol | 4.1.2.25 | 1213730.3.3_7.peg | -
HPPK: 2-amino-4-hydroxy-6-hydroxymethyldihydropteridine diphosphokinase | 2-Amino-4-hydroxy-6-hydroxymethyl-7,8-dihydropteridine + ATP => 2-Amino-4-hydroxy-6-hydroxymethyl-7,8-dihydropteridine diphosphate + AMP + proton | cytosol | 2.7.6.3 | 1213730.3.2.peg | -
DAPMDH: Meso-diaminopimelate D-dehydrogenase | meso-2,6-Diaminoheptanedioate + Water + Nicotinamide adenine dinucleotide phosphate <=> proton + L-2-Amino-6-oxopimelate + Nicotinamide adenine dinucleotide phosphate - reduced + Ammonium | cytosol | 1.4.1.16 | 1213730.3.1760.peg | -
DNTPPA: Dihydroneopterin triphosphate pyrophosphatase | 7,8-dihydroneopterin 3-triphosphate(4-) + Water => Dihydroneopterin monophosphate + proton + Diphosphate | cytosol | 3.6.1.- | - | -
DNMPPA: Dihydroneopterin monophosphate dephosphorylase | Dihydroneopterin monophosphate + Water => Dihydroneopterin + hydrogenphosphate | cytosol | 3.6.1.- | - | -
FTHFCL: 5-Formethyltetrahydrofolate Cyclo-Ligase | 5-formyltetrahydrofolate(2-) + ATP => ADP + 5,10-Methenyltetrahydrofolate + hydrogenphosphate | cytosol | 6.3.3.2 | B466_RS12120 | -
MTHFD: Methylenetetrahydrofolate Dehydrogenase (NADP) | 5,10-Methylenetetrahydrofolate + Nicotinamide adenine dinucleotide phosphate <=> 5,10-Methenyltetrahydrofolate + Nicotinamide adenine dinucleotide phosphate - reduced | cytosol | 1.5.1.5 | B466_RS14850 and B466_RS14850 | -
METFR: methylenetetrahydrofolate reductase NADPH2 | 5-Methyltetrahydrofolate + Nicotinamide adenine dinucleotide phosphate <=> 2 proton + 5,10-Methylenetetrahydrofolate + Nicotinamide adenine dinucleotide phosphate - reduced | cytosol | 1.5.1.20 | B466_RS04865 | -
r0120: GTP 7, 8-8, 9-Dihydrolase | GTP + Water => Formamidopyrimidine nucleoside triphosphate | cytosol | 3.5.4.16 | B466_RS16805 | -
r0775: Formamidopyrimidine Nucleoside Triphosphate 7, 8-8, 9-Dihydrolase | Formamidopyrimidine nucleoside triphosphate + Water => 2,5-Diaminopyrimidine nucleoside triphosphate + Formate + proton | cytosol | 3.5.4.16 | B466_RS16805 | -
r0777: GTP 7, 8-8, 9-Dihydrolase | 2,5-Diaminopyrimidine nucleoside triphosphate => 2,5-Diamino-6-(5-triphosphoryl-3,4-trihydroxy-2-oxopentyl)- amino-4-oxopyrimidine | cytosol | 3.5.4.16 | B466_RS16805 | -
r0708: 2-Amino-4-Hydroxy-6- (Erythro-1, 2, 3-Trihydroxypropyl) Dihydropteridine Triphosphate 7, 8-8, 9-Dihydrolase | 7,8-dihydroneopterin 3-triphosphate(4-) + Water => 2,5-Diamino-6-(5-triphosphoryl-3,4-trihydroxy-2-oxopentyl)- amino-4-oxopyrimidine | cytosol | 3.5.4.16 | B466_RS16805 | -